One subsystem of Path2Models BMID000000141076, a genome-scale metabolic model of Thermodesulfatator indicus (strain DSM 15286 / JCM 11887 / CIR29812): 3 reactions and 6 genes.
The model assigns no subsystems; reactions are grouped by the KEGG pathway of their KEGG reaction, so a group may be only a fragment of its pathway. Arrows are two-way because the pipeline did not curate directions.

reaction | equation | compartment | EC | gene rule | PMID
D-Ribulose-5-phosphate 3-epimerase | D-xylulose 5-phosphate(2-) <=> D-ribulose 5-phosphate(2-) | intracellular | 5.1.3.1 | Thein_0314 or MetaCyc_GI6G_322_MONOMER | -
UTP:alpha-D-glucose-1-phosphate uridylyltransferase | H(+) + diphosphate(3-) + UDP-D-glucose(2-) <=> H(+) + UTP (3-) + alpha-D-glucose 1-phosphate(2-) | intracellular | 2.7.7.9 | Thein_2140 or MetaCyc_GI6G_2196_MONOMER | -
UDP-glucose:NAD+ 6-oxidoreductase | H2O + UDP-D-glucose(2-) + 2 NAD(+) <=> 3 H(+) + 2 NADH(2-) + UDP-alpha-D-glucuronate(3-) | intracellular | 1.1.1.22 | Thein_1210 or MetaCyc_GI6G_1242_MONOMER | -

Subsystem: Pentose and glucuronate interconversions